Path2Models BMID000000142388: D-Glutamine and D-glutamate metabolism
Organism: Chlamydia trachomatis E/Bour
3 reactions and 3 genes.
The model assigns no subsystems; reactions are grouped by the KEGG pathway of their KEGG reaction, so a group may be only a fragment of its pathway. Arrows are two-way because the pipeline did not curate directions.

1. UDP-N-acetylmuramoyl-L-alanine:D-glutamate ligase(ADP-forming) (MNXR5205_i), EC 6.3.2.9
   H(+) + ADP + phosphate + UDP-N-acetylmuramoyl-L-alanyl-D-glutamate(4-) ⇌ UDP-N-acetylmuramoyl-L-alaninate(3-) + ATP + D-glutamate  (intracellular)
   Genes: BOUR_00815 or MetaCyc_GJU4_807_MONOMER

2. glutamate racemase (MNXR31606_i), EC 5.1.1.3
   L-glutamate ⇌ D-glutamate  (intracellular)

3. UDP-N-acetylmuramate:L-alanine ligase (ADP-forming) (MNXR55986_i), EC 6.3.2.8
   H(+) + UDP-N-acetylmuramoyl-L-alaninate(3-) + ADP + phosphate ⇌ ATP + L-alanine zwitterion + UDP-N-acetyl-alpha-D-muramate  (intracellular)
   Genes: MetaCyc_GJU4_811_MONOMER